GDP-glucose biosynthesis in Serinicoccus marinus
Subsystem of Serinicoccus-marinus (paromita98/RECONSTRUCTION-OF-GENOME-SCALE-METABOLIC-MODEL), a genome-scale metabolic model of Serinicoccus marinus. It holds 8 reactions and 2 genes.

- D-Glucose + ATP -> H+ + ADP + D-glucose-6-phosphate in the cytosol. ATP:D-glucose 6-phosphotransferase (EC 2.7.1.1, 2.7.1.2), no gene assigned.
- Glucose-1-phosphate <-> D-glucose-6-phosphate in the cytosol. alpha-D-Glucose 1-phosphate 1,6-phosphomutase (EC 5.4.2.2, 2.7.5.1), encoded by NZ_CP043808_1_2279645_2281066 or NZ_CP043808_1_888447_889832.
- Ribose 1-phosphate <-> ribose-5-phosphate in the cytosol. D-Ribose 1,5-phosphomutase (EC 5.4.2.2, 2.7.5.1), encoded by NZ_CP043808_1_2279645_2281066 or NZ_CP043808_1_888447_889832.
- beta-D-Glucose + ATP -> H+ + ADP + beta-D-Glucose 6-phosphate in the cytosol. ATP:beta-D-glucose 6-phosphotransferase (EC 2.7.1.1, 2.7.1.2), no gene assigned.
- Glucose-1-phosphate <-> beta-D-Glucose 6-phosphate in the cytosol. alpha-D-glucose 1,6-phosphomutase (EC 5.4.2.2, 2.7.5.1), encoded by NZ_CP043808_1_2279645_2281066 or NZ_CP043808_1_888447_889832.
- alpha-D-Hexose 1-phosphate <-> alpha-D-Hexose 6-phosphate in the cytosol. alpha-D-Hexose 1-phosphate 1,6-phosphomutase (EC 5.4.2.2, 2.7.5.1), encoded by NZ_CP043808_1_2279645_2281066 or NZ_CP043808_1_888447_889832.
- Ribose 1-phosphate <-> alpha-D-Ribose 5-phosphate in the cytosol. D-Ribose 1,5-phosphomutase (EC 5.4.2.2, 2.7.5.1), encoded by NZ_CP043808_1_2279645_2281066 or NZ_CP043808_1_888447_889832.
- ATP + ALPHA-D-GLUCOSE -> H+ + ADP + 6-O-phosphonato-alpha-D-glucopyranose in the cytosol. ATP:alpha-D-glucose 6-phosphotransferase (EC 2.7.1.1, 2.7.1.2), no gene assigned.

Genes: NZ_CP043808_1_2279645_2281066, NZ_CP043808_1_888447_889832